(Ecoli_split_inter)-(basic)-(all)-(3.0) (bgoli/cbmpy-dev): Cysteine Metabolism
Organism: an organism or community that the file does not name
8 reactions.
The model file names no subsystems; reactions are grouped by the subsystem or pathway that their identifiers have in BiGG, VMH, KEGG or MetaCyc, so a group may be only a fragment of its pathway.

1. Sulfate adenyltransferase (SADT2), EC 2.7.7.4
   GTP + H2O + Sulfate + ATP => Diphosphate + Phosphate + GDP + Adenosine 5'-phosphosulfate  (cytosol)

2. adenylyl-sulfate kinase (ADSK), EC 2.7.1.25
   ATP + Adenosine 5'-phosphosulfate => 3'-Phosphoadenylyl sulfate + ADP + H+  (cytosol)

3. phosphoadenylyl-sulfate reductase (thioredoxin) (PAPSR), EC 1.8.4.8
   3'-Phosphoadenylyl sulfate + Reduced thioredoxin => Sulfite + 2 H+ + Oxidized thioredoxin + Adenosine 3',5'-bisphosphate  (cytosol)

4. _3',5'-bisphosphate nucleotidase (BPNT), EC 3.1.3.7, 3.1.3.97
   H2O + Adenosine 3',5'-bisphosphate => Phosphate + AMP  (cytosol)

5. sulfite reductase (NADPH2) (SULR), EC 1.8.1.2
   Hydrogen sulfide + 3 Nicotinamide adenine dinucleotide phosphate + 3 H2O <=> Sulfite + 3 Nicotinamide adenine dinucleotide phosphate - reduced + 5 H+  (cytosol)

6. serine O-acetyltransferase (SERAT), EC 2.3.1.30
   Acetyl-CoA + L-Serine <=> O-Acetyl-L-serine + Coenzyme A  (cytosol)

7. cysteine synthase (CYSS), EC 2.5.1.47, 2.5.1.65
   Hydrogen sulfide + O-Acetyl-L-serine => Acetate + H+ + L-Cysteine  (cytosol)

8. Cysteine Desulfhydrase (CYSDS), EC 4.4.1.1, 4.4.1.28, 4.4.1.8
   H2O + L-Cysteine => Pyruvate + Hydrogen sulfide + Ammonium  (cytosol)